Cardiolipin Biosynthesis CL(18:0/22:5(7Z,10Z,13Z,16Z,19Z)/18:2(9Z,12Z)/22:5(7Z,10Z,13Z,16Z,19Z)) (SMP0069808, PW070822)

Organism: Mus musculus
Category: Metabolic

Reactions
1. NADH + Dihydroxyacetone phosphate + Hydrogen Ion => NAD + Glycerol 3-phosphate; catalyst: Glycerol-3-phosphate dehydrogenase [NAD(+)], cytoplasmic (Gpd1)
2. Stearoyl-CoA + Glycerol 3-phosphate => Coenzyme A + LPA(18:0/0:0); catalyst: Glycerol-3-phosphate acyltransferase 1, mitochondrial (Gpam)
3. Clupanodonoyl-CoA + LPA(18:0/0:0) => Coenzyme A + PA(18:0/22:5(7Z,10Z,13Z,16Z,19Z)); catalyst: 1-acyl-sn-glycerol-3-phosphate acyltransferase epsilon (Agpat5)
4. Transport: PA(18:0/22:5(7Z,10Z,13Z,16Z,19Z)) [Mitochondrial Outer Membrane] => PA(18:0/22:5(7Z,10Z,13Z,16Z,19Z)) [Mitochondrial Inner Membrane]
5. PA(18:0/22:5(7Z,10Z,13Z,16Z,19Z)) + Cytidine triphosphate => CDP-DG(18:0/22:5(7Z,10Z,13Z,16Z,19Z)) + Pyrophosphate; catalyst: Phosphatidate cytidylyltransferase 2 (Cds2); EC 2.7.7.41
6. CDP-DG(18:0/22:5(7Z,10Z,13Z,16Z,19Z)) + Glycerol 3-phosphate => Cytidine monophosphate + PGP(18:0/22:5(7Z,10Z,13Z,16Z,19Z)); catalyst: CDP-diacylglycerol--glycerol-3-phosphate 3-phosphatidyltransferase, mitochondrial (Pgs1); EC 2.7.8.5
7. Water + PGP(18:0/22:5(7Z,10Z,13Z,16Z,19Z)) => PG(18:0/22:5(7Z,10Z,13Z,16Z,19Z)) + Phosphate; catalyst: Phosphatidylglycerophosphatase and protein-tyrosine phosphatase 1 (Ptpmt1)
8. PG(18:0/22:5(7Z,10Z,13Z,16Z,19Z)) + CDP-DG(18:2(9Z,12Z)/22:5(7Z,10Z,13Z,16Z,19Z)) => Cytidine monophosphate + CL(18:0/22:5(7Z,10Z,13Z,16Z,19Z)/18:2(9Z,12Z)/22:5(7Z,10Z,13Z,16Z,19Z)); catalyst: Cardiolipin synthase (CMP-forming) (Crls1)

Linked pathways
Glycolysis via Dihydroxyacetone phosphate

Proteins
Glycerol-3-phosphate acyltransferase 1, mitochondrial (Gpam, Q61586); Phosphatidylglycerophosphatase and protein-tyrosine phosphatase 1 (Ptpmt1, Q66GT5); CDP-diacylglycerol--glycerol-3-phosphate 3-phosphatidyltransferase, mitochondrial (Pgs1, Q8BHF7); Phosphatidate cytidylyltransferase 2 (Cds2, Q99L43); 1-acyl-sn-glycerol-3-phosphate acyltransferase epsilon (Agpat5, Q9D1E8); Cardiolipin synthase (CMP-forming) (Crls1, Q80ZM8); Glycerol-3-phosphate dehydrogenase [NAD(+)], cytoplasmic (Gpd1, P13707)

Metabolites
CDP-DG(18:0/22:5(7Z,10Z,13Z,16Z,19Z)); CDP-DG(18:2(9Z,12Z)/22:5(7Z,10Z,13Z,16Z,19Z)); CL(18:0/22:5(7Z,10Z,13Z,16Z,19Z)/18:2(9Z,12Z)/22:5(7Z,10Z,13Z,16Z,19Z)); Clupanodonoyl-CoA; Coenzyme A; Cytidine monophosphate; Cytidine triphosphate; Dihydroxyacetone phosphate; Glycerol 3-phosphate; Hydrogen Ion; LPA(18:0/0:0); NAD; NADH; PA(18:0/22:5(7Z,10Z,13Z,16Z,19Z)); PG(18:0/22:5(7Z,10Z,13Z,16Z,19Z)); PGP(18:0/22:5(7Z,10Z,13Z,16Z,19Z)); Phosphate; Pyrophosphate; Stearoyl-CoA; Water

Summary
Cardiolipin (CL) is an important component of the inner mitochondrial membrane where it constitutes about 20% of the total lipid composition. It is essential for the optimal function of numerous enzymes that are involved in mitochondrial energy metabolism (Wikipedia). Cardiolipin biosynthesis occurs mainly in the mitochondria, but there also exists an alternative synthesis route for CDP-diacylglycerol that takes place in the endoplasmic reticulum. This second route may supplement this pathway. All membrane-localized enzymes are coloured dark green in the image. First, dihydroxyacetone phosphate (or glycerone phosphate) from glycolysis is used by the cytosolic enzyme glycerol-3-phosphate dehydrogenase [NAD(+)] to synthesize sn-glycerol 3-phosphate. Second, the mitochondrial outer membrane enzyme glycerol-3-phosphate acyltransferase esterifies an acyl-group to the sn-1 position of sn-glycerol 3-phosphate to form 1-acyl-sn-glycerol 3-phosphate (lysophosphatidic acid or LPA). Third, the enzyme 1-acyl-sn-glycerol-3-phosphate acyltransferase converts LPA into phosphatidic acid (PA or 1,2-diacyl-sn-glycerol 3-phosphate) by esterifying an acyl-group to the sn-2 position of the glycerol backbone. PA is then transferred to the inner mitochondrial membrane to continue cardiolipin synthesis. Fourth, magnesium-dependent phosphatidate cytidylyltransferase catalyzes the conversion of PA into CDP-diacylglycerol. Fifth, CDP-diacylglycerol--glycerol-3-phosphate 3-phosphatidyltransferase synthesizes phosphatidylglycerophosphate (PGP). Sixth, phosphatidylglycerophosphatase and protein-tyrosine phosphatase dephosphorylates PGP to form phosphatidylglycerol (PG). Last, cardiolipin synthase catalyzes the synthesis of cardiolipin by transferring a phosphatidyl group from a second CDP-diacylglycerol to PG. It requires a divalent metal cation cofactor.